# Biosynthesis of secondary metabolites - Hydra vulgaris (swiftwater hydra) (part 1 of 2)
KEGG pathway hmg01110
Organism: Hydra vulgaris (swiftwater hydra) (Eukaryotes > Animals > other Eumetazoa > Cnidarians)
Derived from the reference map by orthology, which does not show that the pathway is active here.
Class: Pathway map

## C5 isoprenoid biosynthesis, mevalonate pathway (module M00095, complete in this genome)
1) Acetyl-CoA <=> Acetoacetyl-CoA. 2 Acetyl-CoA <=> CoA + Acetoacetyl-CoA (R00238, EC 2.3.1.16, 2.3.1.9). Catalysed by acetyl-CoA C-acetyltransferase: LOC100202235 (100202235), LOC100213581 (100213581); acetyl-CoA acyltransferase 2: LOC100208472 (100208472); acetyl-CoA acyltransferase: LOC100202783 (100202783).
2) Acetoacetyl-CoA + Acetyl-CoA <=> (S)-3-Hydroxy-3-methylglutaryl-CoA. (S)-3-Hydroxy-3-methylglutaryl-CoA + CoA <=> Acetyl-CoA + H2O + Acetoacetyl-CoA (R01978, EC 2.3.3.10). Catalysed by hydroxymethylglutaryl-CoA synthase: LOC100205655 (100205655).
3) (S)-3-Hydroxy-3-methylglutaryl-CoA <=> (R)-Mevalonate. (R)-Mevalonate + CoA + 2 NADP+ <=> (S)-3-Hydroxy-3-methylglutaryl-CoA + 2 NADPH + 2 H+ (R02082, EC 1.1.1.34). Catalysed by hydroxymethylglutaryl-CoA reductase (NADPH): LOC100215451 (100215451).
4) (R)-Mevalonate <=> (R)-5-Phosphomevalonate. ATP + (R)-Mevalonate <=> ADP + (R)-5-Phosphomevalonate (R02245, EC 2.7.1.36). Catalysed by mevalonate kinase: LOC100200754 (100200754).
5) (R)-5-Phosphomevalonate <=> (R)-5-Diphosphomevalonate. ATP + (R)-5-Phosphomevalonate <=> ADP + (R)-5-Diphosphomevalonate (R03245, EC 2.7.4.2). Catalysed by phosphomevalonate kinase: LOC100204226 (100204226).
6) (R)-5-Diphosphomevalonate <=> Isopentenyl diphosphate. ATP + (R)-5-Diphosphomevalonate <=> ADP + Orthophosphate + Isopentenyl diphosphate + CO2 (R01121, EC 4.1.1.33). Catalysed by diphosphomevalonate decarboxylase: LOC101239335 (101239335).
7) Isopentenyl diphosphate <=> Dimethylallyl diphosphate (R01123, EC 5.3.3.2). Catalysed by isopentenyl-diphosphate Delta-isomerase: LOC105843263 (105843263).

## Heme biosynthesis, animals and fungi, glycine => heme (module M00868, complete in this genome)
1) Glycine <=> 5-Aminolevulinate. Succinyl-CoA + Glycine <=> 5-Aminolevulinate + CoA + CO2 (R00830, EC 2.3.1.37). Catalysed by 5-aminolevulinate synthase: LOC100213708 (100213708).
2) 5-Aminolevulinate <=> Porphobilinogen. Reaction R00036. No gene is listed for this step.
3) Porphobilinogen <=> Hydroxymethylbilane. 4 Porphobilinogen + H2O <=> Hydroxymethylbilane + 4 Ammonia (R00084, EC 2.5.1.61). Catalysed by hydroxymethylbilane synthase: LOC100204272 (100204272).
4) Hydroxymethylbilane <=> Uroporphyrinogen III. Hydroxymethylbilane <=> Uroporphyrinogen III + H2O (R03165, EC 4.2.1.75). Catalysed by uroporphyrinogen-III synthase: LOC105847583 (105847583).
5) Uroporphyrinogen III <=> Coproporphyrinogen III. Uroporphyrinogen III <=> Coproporphyrinogen III + 4 CO2 (R03197, EC 4.1.1.37). Catalysed by uroporphyrinogen decarboxylase: LOC100213262 (100213262).
6) Coproporphyrinogen III <=> Protoporphyrinogen IX. Coproporphyrinogen III + Oxygen <=> Protoporphyrinogen IX + 2 CO2 + 2 H2O (R03220, EC 1.3.3.3). Catalysed by coproporphyrinogen III oxidase: LOC100213358 (100213358).
7) Protoporphyrinogen IX <=> Protoporphyrin. Protoporphyrinogen IX + 3 Oxygen <=> Protoporphyrin + 3 Hydrogen peroxide (R03222, EC 1.3.3.4). Catalysed by protoporphyrinogen/coproporphyrinogen III oxidase: LOC100198990 (100198990).
8) Protoporphyrin <=> Heme. Protoporphyrin + Fe2+ <=> Heme + 2 H+ (R00310, EC 4.98.1.1). Catalysed by protoporphyrin/coproporphyrin ferrochelatase: LOC100197646 (100197646).

## Photorespiration (module M00532, partly present)
1) D-Ribulose 1,5-bisphosphate <=> 2-Phosphoglycolate + 3-Phospho-D-glycerate. Reaction R03140. No gene is listed for this step.
2) 2-Phosphoglycolate <=> Glycolate. 2-Phosphoglycolate + H2O <=> Glycolate + Orthophosphate (R01334, EC 3.1.3.18). Catalysed by phosphoglycolate phosphatase: LOC101239015 (101239015).
3) Glycolate + Oxygen <=> Glyoxylate + Hydrogen peroxide (R00475, EC 1.1.3.15). Catalysed by (S)-2-hydroxy-acid oxidase: LOC100211966 (100211966).
4) Hydrogen peroxide <=> Oxygen. 2 Hydrogen peroxide <=> Oxygen + 2 H2O (R00009, EC 1.11.1.6). Catalysed by catalase: LOC100197141 (100197141).
5) From the product of step 3: Glyoxylate + L-Glutamate <=> 2-Oxoglutarate + Glycine. Glycine + 2-Oxoglutarate <=> Glyoxylate + L-Glutamate (R00372, EC 2.6.1.44). Catalysed by alanine-glyoxylate transaminase / (R)-3-amino-2-methylpropionate-pyruvate transaminase: LOC100197706 (100197706).
* Alternative to step 5: Glyoxylate => Glycine. L-Alanine + Glyoxylate <=> Pyruvate + Glycine (R00369, EC 2.6.1.44). Catalysed by alanine-glyoxylate transaminase / (R)-3-amino-2-methylpropionate-pyruvate transaminase: LOC100197706.
6) Glycine <=> L-Serine. 5,10-Methylenetetrahydrofolate + Glycine + H2O <=> Tetrahydrofolate + L-Serine (R00945, EC 2.1.2.1). Catalysed by glycine hydroxymethyltransferase: LOC100198722 (100198722), LOC100202856 (100202856).
7) L-Serine + Glyoxylate <=> Hydroxypyruvate + Glycine. Reaction R00588. No gene is listed for this step.
8) Hydroxypyruvate <=> D-Glycerate. Reaction R01388 or R01392. No gene is listed for this step.
9) D-Glycerate <=> 3-Phospho-D-glycerate. Reaction R01514. No gene is listed for this step.
10) From the product of step 7: Glycine <=> Ammonia. Glycine + Tetrahydrofolate + NAD+ <=> 5,10-Methylenetetrahydrofolate + Ammonia + CO2 + NADH + H+ (R01221, EC 1.4.1.27). Catalysed by glycine cleavage system P protein (glycine dehydrogenase): LOC100209748 (100209748); dihydrolipoyl dehydrogenase: LOC100203520 (100203520); glycine cleavage system T protein (aminomethyltransferase): LOC100199685 (100199685); glycine cleavage system H protein: LOC100213136 (100213136).

## Glyoxylate cycle (module M00012, partly present)
1) Acetyl-CoA + Oxaloacetate <=> Citrate. Citrate + CoA <=> Acetyl-CoA + H2O + Oxaloacetate (R00351, EC 2.3.3.1). Catalysed by citrate synthase: LOC100210073 (100210073).
2) Citrate <=> cis-Aconitate. Citrate <=> cis-Aconitate + H2O (R01325, EC 4.2.1.3). Catalysed by aconitate hydratase: LOC100203396 (100203396), LOC100204523 (100204523).
3) cis-Aconitate <=> Isocitrate. Isocitrate <=> cis-Aconitate + H2O (R01900, EC 4.2.1.3). Catalysed by aconitate hydratase: LOC100203396, LOC100204523.
4) Isocitrate <=> Glyoxylate. Reaction R00479. No gene is listed for this step.
5) Acetyl-CoA + Glyoxylate => (S)-Malate. Reaction R00472 or R00473 then R10612. No gene is listed for this step.
6) (S)-Malate <=> Oxaloacetate. (S)-Malate + NAD+ <=> Oxaloacetate + NADH + H+ (R00342, EC 1.1.1.37). Catalysed by malate dehydrogenase: LOC100208718 (100208718); malate dehydrogenase: LOC100210170 (100210170).

## Ornithine-ammonia cycle (module M00978, partly present)
1) Ammonia <=> L-Glutamine. ATP + L-Glutamate + Ammonia <=> ADP + Orthophosphate + L-Glutamine (R00253, EC 6.3.1.2). Catalysed by glutamine synthetase: LOC100206852 (100206852), LOC100207674 (100207674), LOC100208385 (100208385), LOC100209458 (100209458), LOC100212131 (100212131).
2) L-Glutamine <=> Carbamoyl phosphate. 2 ATP + L-Glutamine + HCO3- + H2O <=> 2 ADP + Orthophosphate + L-Glutamate + Carbamoyl phosphate (R00575, EC 6.3.5.5). Catalysed by carbamoyl-phosphate synthase / aspartate carbamoyltransferase / dihydroorotase: cad (100208851).
3) Carbamoyl phosphate <=> L-Citrulline. Reaction R01398. No gene is listed for this step.
4) L-Citrulline <=> N-(L-Arginino)succinate. ATP + L-Citrulline + L-Aspartate <=> AMP + Diphosphate + N-(L-Arginino)succinate (R01954, EC 6.3.4.5). Catalysed by argininosuccinate synthase: LOC100199070 (100199070).
5) N-(L-Arginino)succinate <=> L-Arginine. N-(L-Arginino)succinate <=> Fumarate + L-Arginine (R01086, EC 4.3.2.1). Catalysed by argininosuccinate lyase: LOC100211900 (100211900).
6) L-Arginine <=> CO2 + Ammonia. Reaction R13308. No gene is listed for this step.

## C10-C20 isoprenoid biosynthesis, bacteria (module M00364, partly present)
1) Dimethylallyl diphosphate + Isopentenyl diphosphate <=> Geranyl diphosphate. Dimethylallyl diphosphate + Isopentenyl diphosphate <=> Diphosphate + Geranyl diphosphate (R01658, EC 2.5.1.1). Catalysed by farnesyl diphosphate synthase: LOC100204892 (100204892).
2) Geranyl diphosphate + Isopentenyl diphosphate <=> trans,trans-Farnesyl diphosphate. Geranyl diphosphate + Isopentenyl diphosphate <=> Diphosphate + trans,trans-Farnesyl diphosphate (R02003, EC 2.5.1.10). Catalysed by farnesyl diphosphate synthase: LOC100204892.
3) trans,trans-Farnesyl diphosphate + Isopentenyl diphosphate <=> Geranylgeranyl diphosphate. Reaction R02061. No gene is listed for this step.

## Further reactions
* 4,4-Dimethyl-5alpha-cholesta-8,14,24-trien-3beta-ol <=> 14-Demethyllanosterol. 14-Demethyllanosterol + NADP+ <=> 4,4-Dimethyl-5alpha-cholesta-8,14,24-trien-3beta-ol + NADPH + H+ (R05639, EC 1.3.1.70). Catalysed by Delta14-sterol reductase (lamin-B receptor): LOC101234437 (101234437).
* OPC8-CoA <=> trans-2-Enoyl-OPC8-CoA. OPC8-CoA + FAD <=> trans-2-Enoyl-OPC8-CoA + FADH2 (R07888, EC 1.3.3.6). Catalysed by acyl-CoA oxidase: LOC100202148 (100202148), LOC100209158 (100209158), LOC100214840 (100214840).
* OPC6-CoA <=> trans-2-Enoyl-OPC6-CoA. OPC6-CoA + FAD <=> trans-2-Enoyl-OPC6-CoA + FADH2 (R07892, EC 1.3.3.6). Catalysed by acyl-CoA oxidase: LOC100202148, LOC100209158, LOC100214840.
* OPC4-CoA <=> trans-2-Enoyl-OPC4-CoA. OPC4-CoA + FAD <=> trans-2-Enoyl-OPC4-CoA + FADH2 (R07896, EC 1.3.3.6). Catalysed by acyl-CoA oxidase: LOC100202148, LOC100209158, LOC100214840.
* 3-Methyl-2-oxobutanoic acid <=> L-Valine. L-Valine + 2-Oxoglutarate <=> 3-Methyl-2-oxobutanoic acid + L-Glutamate (R01214, EC 2.6.1.42). Catalysed by branched-chain amino acid aminotransferase: 100197360, LOC100208081 (100208081).
* (S)-3-Methyl-2-oxopentanoic acid <=> L-Isoleucine. L-Isoleucine + 2-Oxoglutarate <=> (S)-3-Methyl-2-oxopentanoic acid + L-Glutamate (R02199, EC 2.6.1.42). Catalysed by branched-chain amino acid aminotransferase: 100197360, LOC100208081.
* L-Glutamate <=> L-Glutamyl-tRNA(Glu). tRNA(Glu) + L-Glutamate + ATP <=> L-Glutamyl-tRNA(Glu) + Diphosphate + AMP (R05578, EC 6.1.1.17). Catalysed by bifunctional glutamyl/prolyl-tRNA synthetase: LOC100205145 (100205145).
* Riboflavin <=> FMN. ATP + Riboflavin <=> ADP + FMN (R00549, EC 2.7.1.26). Catalysed by riboflavin kinase: LOC100207839 (100207839).
* FMN <=> FAD. ATP + FMN <=> Diphosphate + FAD (R00161, EC 2.7.7.2). Catalysed by FAD synthetase: LOC100211171 (100211171), LOC100215894 (100215894).
* 4-Hydroxybenzoate + all-trans-Polyprenyl diphosphate <=> 4-Hydroxy-3-polyprenylbenzoate. all-trans-Polyprenyl diphosphate + 4-Hydroxybenzoate <=> 4-Hydroxy-3-polyprenylbenzoate + Diphosphate (R05000, EC 2.5.1.39). Catalysed by 4-hydroxybenzoate polyprenyltransferase: LOC100209700 (100209700).
* 2-Methoxy-6-all-trans-polyprenyl-1,4-benzoquinol <=> 5-Methoxy-2-methyl-3-(all-trans-polyprenyl)benzene-1,4-diol. S-Adenosyl-L-methionine + 2-Methoxy-6-all-trans-polyprenyl-1,4-benzoquinol <=> S-Adenosyl-L-homocysteine + 5-Methoxy-2-methyl-3-(all-trans-polyprenyl)benzene-1,4-diol (R09737, EC 2.1.1.201). Catalysed by 2-methoxy-6-polyprenyl-1,4-benzoquinol methylase: LOC100212548 (100212548).
* 5-Methoxy-2-methyl-3-(all-trans-polyprenyl)benzene-1,4-diol <=> 3-Demethylubiquinol. 5-Methoxy-2-methyl-3-(all-trans-polyprenyl)benzene-1,4-diol + Reduced acceptor + Oxygen <=> 3-Demethylubiquinol + Acceptor + H2O (R12067, EC 1.14.99.60). Catalysed by 3-demethoxyubiquinol 3-hydroxylase: LOC105845958 (105845958).
* D-Fructose 6-phosphate <=> D-Mannose 6-phosphate. D-Mannose 6-phosphate <=> D-Fructose 6-phosphate (R00772, EC 5.3.1.8). Catalysed by mannose-6-phosphate isomerase: LOC100212385 (100212385).
* D-Mannose 6-phosphate <=> D-Mannose 1-phosphate (R01818, EC 5.4.2.8). Catalysed by phosphomannomutase: LOC100208165 (100208165).
* D-Mannose 1-phosphate <=> GDP-mannose. GTP + D-Mannose 1-phosphate <=> Diphosphate + GDP-mannose (R00885, EC 2.7.7.13). Catalysed by mannose-1-phosphate guanylyltransferase: LOC100206733 (100206733), LOC100213649 (100213649).
* L-Methionine <=> S-Adenosyl-L-methionine. Orthophosphate + Diphosphate + S-Adenosyl-L-methionine <=> ATP + L-Methionine + H2O (R00177, EC 2.5.1.6). Catalysed by S-adenosylmethionine synthetase: LOC100199441 (100199441), LOC105844888 (105844888).
* Phosphoenolpyruvate <=> 3-Phosphonopyruvate (R00661, EC 5.4.2.9). Catalysed by phosphoenolpyruvate phosphomutase: LOC100204901 (100204901).
* 3-Phosphonopyruvate <=> Phosphonoacetaldehyde. 3-Phosphonopyruvate <=> Phosphonoacetaldehyde + CO2 (R04053, EC 4.1.1.82). Catalysed by phosphonopyruvate decarboxylase: LOC100197891 (100197891).
* L-Tryptophan <=> Tryptamine. L-Tryptophan <=> Tryptamine + CO2 (R00685, EC 4.1.1.105, 4.1.1.28). Catalysed by aromatic-L-amino-acid/L-tryptophan decarboxylase: LOC100212300 (100212300), LOC100214389 (100214389), LOC100215034 (100215034).
* Amylose <=> Starch (R02110, EC 2.4.1.18). Catalysed by 1,4-alpha-glucan branching enzyme: LOC100199143 (100199143).
* L-Aspartate <=> beta-Alanine. L-Aspartate <=> beta-Alanine + CO2 (R00489, EC 4.1.1.15). Catalysed by glutamate decarboxylase: LOC100199858 (100199858), LOC100209351 (100209351).
* Phenylpyruvate <=> L-Phenylalanine. L-Phenylalanine + 2-Oxoglutarate <=> Phenylpyruvate + L-Glutamate (R00694, EC 2.6.1.1, 2.6.1.5). Catalysed by tyrosine aminotransferase: LOC100204677 (100204677); aspartate aminotransferase, cytoplasmic: LOC100198597 (100198597); aspartate aminotransferase, mitochondrial: LOC100211833 (100211833).
* trans,trans-Farnesyl diphosphate <=> ditrans,polycis-Polyprenyl diphosphate. trans,trans-Farnesyl diphosphate + n Isopentenyl diphosphate <=> ditrans,polycis-Polyprenyl diphosphate + n Diphosphate (R05556, EC 2.5.1.87). Catalysed by ditrans,polycis-polyprenyl diphosphate synthase: LOC101238202 (101238202); dehydrodolichyl diphosphate syntase complex subunit NUS1: LOC101236904 (101236904).
* trans,trans-Farnesyl diphosphate <=> all-trans-Decaprenyl diphosphate. trans,trans-Farnesyl diphosphate + 7 Isopentenyl diphosphate <=> all-trans-Decaprenyl diphosphate + 7 Diphosphate (R09249, EC 2.5.1.91). Catalysed by decaprenyl-diphosphate synthase subunit 1: LOC100197234 (100197234); decaprenyl-diphosphate synthase subunit 2: LOC100197374 (100197374).
* trans,trans-Farnesyl diphosphate <=> S-Farnesyl protein. trans,trans-Farnesyl diphosphate + Protein-cysteine <=> S-Farnesyl protein + Diphosphate (R09844, EC 2.5.1.58). Catalysed by protein farnesyltransferase subunit beta: LOC100199701 (100199701); protein farnesyltransferase/geranylgeranyltransferase type-1 subunit alpha: LOC100210265 (100210265).
* S-Farnesyl protein <=> Protein C-terminal S-farnesyl-L-cysteine. S-Farnesyl protein + H2O <=> Protein C-terminal S-farnesyl-L-cysteine + Peptide (R09845, EC 3.4.24.84). Catalysed by STE24 endopeptidase: LOC100214453 (100214453); intramembrane prenyl-peptidase: LOC100201694 (100201694).
* Protein C-terminal S-farnesyl-L-cysteine <=> Protein C-terminal S-farnesyl-L-cysteine methyl ester. S-Adenosyl-L-methionine + Protein C-terminal S-farnesyl-L-cysteine <=> S-Adenosyl-L-homocysteine + Protein C-terminal S-farnesyl-L-cysteine methyl ester (R04496, EC 2.1.1.100). Catalysed by protein-S-isoprenylcysteine O-methyltransferase: LOC100212062 (100212062).
* Farnesylcysteine <=> 2-trans,6-trans-Farnesal. Farnesylcysteine + Oxygen + H2O <=> 2-trans,6-trans-Farnesal + L-Cysteine + Hydrogen peroxide (R09562, EC 1.8.3.5, 1.8.3.6). Catalysed by prenylcysteine oxidase / farnesylcysteine lyase: LOC100200423 (100200423).
* Acyl-carrier protein + Malonyl-CoA <=> Malonyl-[acyl-carrier protein]. Malonyl-CoA + Acyl-carrier protein <=> CoA + Malonyl-[acyl-carrier protein] (R01626, EC 2.3.1.39). Catalysed by [acyl-carrier-protein] S-malonyltransferase: LOC101238112 (101238112).
* Acetyl-CoA + Oxaloacetate <=> Citrate. ATP + Citrate + CoA <=> ADP + Orthophosphate + Acetyl-CoA + Oxaloacetate (R00352, EC 2.3.3.8). Catalysed by ATP citrate (pro-S)-lyase: LOC100201862 (100201862).
* Acetyl-CoA <=> Malonyl-CoA. ATP + Acetyl-CoA + HCO3- <=> ADP + Orthophosphate + Malonyl-CoA (R00742, EC 6.4.1.2). Catalysed by acetyl-CoA carboxylase / biotin carboxylase 1: LOC100197634 (100197634).
* Acetaldehyde <=> Acetate. Acetaldehyde + NAD+ + H2O <=> Acetate + NADH + H+ (R00710, EC 1.2.1.3). Catalysed by aldehyde dehydrogenase (NAD+): LOC100198752 (100198752), LOC100201630 (100201630), LOC100202971 (100202971), LOC100205406 (100205406); aldehyde dehydrogenase family 9 member A1: LOC100205388 (100205388); aldehyde dehydrogenase family 7 member A1: LOC100198995 (100198995).
* Acetate <=> Acetyl-CoA. ATP + Acetate + CoA <=> AMP + Diphosphate + Acetyl-CoA (R00235, EC 6.2.1.1). Catalysed by acetyl-CoA synthetase: LOC100203904 (100203904), LOC100211402 (100211402).
* Propanoyl-CoA + Acetyl-CoA <=> 2-Methylacetoacetyl-CoA. Propanoyl-CoA + Acetyl-CoA <=> CoA + 2-Methylacetoacetyl-CoA (R00927, EC 2.3.1.16). Catalysed by acetyl-CoA acyltransferase 2: LOC100208472; acetyl-CoA acyltransferase: LOC100202783.
* Very-long-chain acyl-CoA + Malonyl-CoA <=> Very-long-chain 3-oxoacyl-CoA. Very-long-chain acyl-CoA + Malonyl-CoA <=> Very-long-chain 3-oxoacyl-CoA + CO2 + CoA (R10825, EC 2.3.1.199). Catalysed by elongation of very long chain fatty acids protein 4: LOC100198256 (100198256), LOC100200336 (100200336), LOC100211332 (100211332).
* Malonyl-CoA <=> Dodecanoyl-[acyl-carrier protein]. Malonyl-CoA + Acetyl-CoA <=> Dodecanoyl-[acyl-carrier protein] (R11671). Catalysed by [acyl-carrier-protein] S-malonyltransferase: LOC101238112.
* 4-Hydroxybenzoate + all-trans-Nonaprenyl diphosphate <=> 3-Nonaprenyl-4-hydroxybenzoate. all-trans-Nonaprenyl diphosphate + 4-Hydroxybenzoate <=> Diphosphate + 3-Nonaprenyl-4-hydroxybenzoate (R07273, EC 2.5.1.39). Catalysed by 4-hydroxybenzoate polyprenyltransferase: LOC100209700.
* L-Aspartate <=> Oxaloacetate. L-Aspartate + 2-Oxoglutarate <=> Oxaloacetate + L-Glutamate (R00355, EC 2.6.1.1). Catalysed by aspartate aminotransferase, cytoplasmic: LOC100198597; aspartate aminotransferase, mitochondrial: LOC100211833.
* Pyruvate <=> Phosphoenolpyruvate. ATP + Pyruvate <=> ADP + Phosphoenolpyruvate (R00200, EC 2.7.1.40). Catalysed by pyruvate kinase: LOC100198978 (100198978), LOC100207496 (100207496).
* Pyruvate <=> Acetyl-CoA. Pyruvate + CoA + NAD+ <=> Acetyl-CoA + CO2 + NADH + H+ (R00209, EC 1.2.1.104). Catalysed by pyruvate dehydrogenase E1 component subunit alpha: LOC101234944 (101234944); pyruvate dehydrogenase E1 component subunit beta: LOC100207420 (100207420); dihydrolipoyl dehydrogenase: LOC100203520; pyruvate dehydrogenase E2 component (dihydrolipoyllysine-residue acetyltransferase): LOC100214734 (100214734).
* Oxaloacetate <=> Phosphoenolpyruvate. GTP + Oxaloacetate <=> GDP + Phosphoenolpyruvate + CO2 (R00431, EC 4.1.1.32). Catalysed by phosphoenolpyruvate carboxykinase (GTP): LOC100197663 (100197663), LOC100199843 (100199843), LOC100213324 (100213324).
* Oxaloacetate <=> Phosphoenolpyruvate. ITP + Oxaloacetate <=> IDP + Phosphoenolpyruvate + CO2 (R00726, EC 4.1.1.32). Catalysed by phosphoenolpyruvate carboxykinase (GTP): LOC100197663, LOC100199843, LOC100213324.
* Sinapyl alcohol <=> Syringyl lignin (R03919, EC 1.11.1.7). Catalysed by peroxiredoxin 6: LOC100205201 (100205201).
* 3,4-Dihydroxy-L-phenylalanine <=> Dopamine. 3,4-Dihydroxy-L-phenylalanine <=> Dopamine + CO2 (R02080, EC 4.1.1.28). Catalysed by aromatic-L-amino-acid/L-tryptophan decarboxylase: LOC100212300, LOC100214389, LOC100215034.
* L-Tyrosine <=> 3-(4-Hydroxyphenyl)pyruvate. L-Tyrosine + 2-Oxoglutarate <=> 3-(4-Hydroxyphenyl)pyruvate + L-Glutamate (R00734, EC 2.6.1.1, 2.6.1.5). Catalysed by tyrosine aminotransferase: LOC100204677; aspartate aminotransferase, cytoplasmic: LOC100198597; aspartate aminotransferase, mitochondrial: LOC100211833.
* L-Tyrosine <=> Tyramine. L-Tyrosine <=> Tyramine + CO2 (R00736, EC 4.1.1.28). Catalysed by aromatic-L-amino-acid/L-tryptophan decarboxylase: LOC100212300, LOC100214389, LOC100215034.
* Coniferyl alcohol <=> Guaiacyl lignin (R02596, EC 1.11.1.7). Catalysed by peroxiredoxin 6: LOC100205201.
* 4-Coumaryl alcohol <=> p-Hydroxyphenyl lignin (R04007, EC 1.11.1.7). Catalysed by peroxiredoxin 6: LOC100205201.
* Dimethylallyl diphosphate <=> tRNA containing 6-isopentenyladenosine. Dimethylallyl diphosphate + tRNA adenine <=> Diphosphate + tRNA containing 6-isopentenyladenosine (R01122, EC 2.5.1.75). Catalysed by tRNA dimethylallyltransferase: LOC100205235 (100205235).
* Menaquinol <=> 2,3-Epoxymenaquinone. 2,3-Epoxymenaquinone + Gla protein + H2O <=> Menaquinol + Gla protein precursor + CO2 + Oxygen (R09991, EC 4.1.1.90). Catalysed by vitamin K-dependent gamma-carboxylase: LOC101241467 (101241467).
* Menaquinone <=> 2,3-Epoxymenaquinone. 2,3-Epoxymenaquinone + Dithiothreitol <=> Menaquinone + Oxidized dithiothreitol + H2O (R09992, EC 1.17.4.4). Catalysed by vitamin-K-epoxide reductase (warfarin-sensitive): LOC101235337 (101235337).
* Phylloquinone <=> Vitamin K1 epoxide. Phylloquinone + Oxidized dithiothreitol + H2O <=> Vitamin K1 epoxide + Dithiothreitol (R03511, EC 1.17.4.4). Catalysed by vitamin-K-epoxide reductase (warfarin-sensitive): LOC101235337.
* Phylloquinol <=> Vitamin K1 epoxide. Gla protein + Vitamin K1 epoxide + H2O <=> Gla protein precursor + Phylloquinol + CO2 + Oxygen (R05144, EC 4.1.1.90). Catalysed by vitamin K-dependent gamma-carboxylase: LOC101241467.
* 2-Oxoglutarate <=> Succinyl-CoA. 2-Oxoglutarate + CoA + NAD+ <=> Succinyl-CoA + CO2 + NADH + H+ (R08549, EC 1.2.1.105). Catalysed by 2-oxoglutarate dehydrogenase E1 component: LOC100203774 (100203774); dihydrolipoyl dehydrogenase: LOC100203520; 2-oxoglutarate dehydrogenase E2 component (dihydrolipoamide succinyltransferase): LOC100199340 (100199340).
* L-Glutamate <=> L-Glutamyl 5-phosphate. ATP + L-Glutamate <=> ADP + L-Glutamyl 5-phosphate (R00239, EC 2.7.2.11). Catalysed by delta-1-pyrroline-5-carboxylate synthetase: LOC100200273 (100200273).
* Uroporphyrinogen I <=> Coproporphyrinogen I. Uroporphyrinogen I <=> Coproporphyrinogen I + 4 CO2 (R04972, EC 4.1.1.37). Catalysed by uroporphyrinogen decarboxylase: LOC100213262.
* Coproporphyrinogen III <=> Coproporphyrin III. Coproporphyrinogen III + 3 Oxygen <=> Coproporphyrin III + 3 Hydrogen peroxide (R04178, EC 1.3.3.15). Catalysed by protoporphyrinogen/coproporphyrinogen III oxidase: LOC100198990.
* Heme <=> Heme O. Heme + H2O + trans,trans-Farnesyl diphosphate <=> Heme O + Diphosphate (R07411, EC 2.5.1.141). Catalysed by heme o synthase: LOC100208691 (100208691).
* Heme O <=> Heme A. Heme O + H2O + 2 Acceptor <=> Heme A + 2 Reduced acceptor (R07412, EC 1.17.99.9). Catalysed by heme a synthase: LOC100207442 (100207442).
* 3-Phospho-D-glycerate <=> 3-Phospho-D-glyceroyl phosphate. ATP + 3-Phospho-D-glycerate <=> ADP + 3-Phospho-D-glyceroyl phosphate (R01512, EC 2.7.2.3). Catalysed by phosphoglycerate kinase: LOC100211792 (100211792).
* 3-Phospho-D-glycerate <=> 3-Phosphonooxypyruvate. 3-Phospho-D-glycerate + NAD+ <=> 3-Phosphonooxypyruvate + NADH + H+ (R01513, EC 1.1.1.95). Catalysed by D-3-phosphoglycerate dehydrogenase / 2-oxoglutarate reductase: LOC100200310 (100200310).
* L-Serine <=> Pyruvate. L-Serine <=> Pyruvate + Ammonia (R00220, EC 4.3.1.17, 4.3.1.19). Catalysed by threonine dehydratase: LOC100211476 (100211476), LOC100211796 (100211796); L-serine/L-threonine ammonia-lyase: LOC100215042 (100215042).
* L-Serine <=> O-Phospho-L-serine. O-Phospho-L-serine + H2O <=> L-Serine + Orthophosphate (R00582, EC 3.1.3.3). Catalysed by phosphoserine phosphatase: LOC100214335 (100214335).
* O-Phospho-L-serine <=> 3-Phosphonooxypyruvate. O-Phospho-L-serine + 2-Oxoglutarate <=> 3-Phosphonooxypyruvate + L-Glutamate (R04173, EC 2.6.1.52). Catalysed by phosphoserine aminotransferase: LOC100206187 (100206187).
* L-Serine <=> L-Cysteine. L-Serine + Hydrogen sulfide <=> L-Cysteine + H2O (R00891, EC 4.2.1.22). Catalysed by cystathionine beta-synthase: LOC100207380 (100207380), LOC100209141 (100209141).
* L-Serine <=> L-Cystathionine. L-Serine + L-Homocysteine <=> L-Cystathionine + H2O (R01290, EC 4.2.1.22). Catalysed by cystathionine beta-synthase: LOC100207380, LOC100209141.
* L-Cystathionine <=> L-Cysteine. L-Cystathionine + H2O <=> L-Cysteine + Ammonia + 2-Oxobutanoate (R01001, EC 4.4.1.1). Catalysed by cystathionine gamma-lyase: LOC100214967 (100214967).
* L-Cystathionine <=> L-Homocysteine. L-Cystathionine + H2O <=> L-Homocysteine + Ammonia + Pyruvate (R01286, EC 4.4.1.13). Catalysed by kynurenine---oxoglutarate transaminase / cysteine-S-conjugate beta-lyase / glutamine---phenylpyruvate transaminase: LOC100208716 (100208716), 105845275.
* L-Homocysteine <=> L-Methionine. 5-Methyltetrahydrofolate + L-Homocysteine <=> Tetrahydrofolate + L-Methionine (R00946, EC 2.1.1.13). Catalysed by 5-methyltetrahydrofolate--homocysteine methyltransferase: LOC100204966 (100204966).
* 2-Oxo-5-methylthiopentanoic acid <=> Homomethionine. 2-Oxo-5-methylthiopentanoic acid + L-Amino acid <=> Homomethionine + 2-Oxo acid (R08622, EC 2.6.1.-). Catalysed by branched-chain amino acid aminotransferase: 100197360, LOC100208081.
* L-Homocysteine <=> L-Methionine. Betaine + L-Homocysteine <=> N,N-Dimethylglycine + L-Methionine (R02821, EC 2.1.1.5). Catalysed by betaine-homocysteine S-methyltransferase: LOC100206048 (100206048).
* D-Glycerate <=> 2-Phospho-D-glycerate. D-Glycerate + ATP <=> 2-Phospho-D-glycerate + ADP (R08572, EC 2.7.1.165). Catalysed by glycerate 2-kinase: LOC100204266 (100204266).
* 2-Phospho-D-glycerate <=> Phosphoenolpyruvate. 2-Phospho-D-glycerate <=> Phosphoenolpyruvate + H2O (R00658, EC 4.2.1.11). Catalysed by enolase 1/2/3: LOC100215404 (100215404); enolase 4: LOC101240199 (101240199).
* 2-Phospho-D-glycerate <=> 3-Phospho-D-glycerate (R01518, EC 5.4.2.12). Catalysed by 2,3-bisphosphoglycerate-independent phosphoglycerate mutase: LOC100201970 (100201970).
* Ammonia <=> L-Glutamine. L-Glutamine + H2O <=> L-Glutamate + Ammonia (R00256, EC 6.3.5.5). Catalysed by carbamoyl-phosphate synthase / aspartate carbamoyltransferase / dihydroorotase: cad.
* L-Proline <=> (S)-1-Pyrroline-5-carboxylate. L-Proline + NAD+ <=> (S)-1-Pyrroline-5-carboxylate + NADH + H+ (R01248, EC 1.5.1.2). Catalysed by pyrroline-5-carboxylate reductase: LOC100205698 (100205698), LOC100213852 (100213852).
* L-Proline <=> (S)-1-Pyrroline-5-carboxylate. L-Proline + NADP+ <=> (S)-1-Pyrroline-5-carboxylate + NADPH + H+ (R01251, EC 1.5.1.2). Catalysed by pyrroline-5-carboxylate reductase: LOC100205698, LOC100213852.
* L-Proline <=> (S)-1-Pyrroline-5-carboxylate. L-Proline + Quinone <=> (S)-1-Pyrroline-5-carboxylate + Hydroquinone (R01253, EC 1.5.5.2). Catalysed by proline dehydrogenase: LOC100203347 (100203347).
* ATP + Glycerol <=> ADP + sn-Glycerol 3-phosphate (R00847, EC 2.7.1.30). Catalysed by glycerol kinase: LOC100210850 (100210850).
* ATP + Glycerone <=> ADP + Glycerone phosphate (R01011, EC 2.7.1.29). Catalysed by triose/dihydroxyacetone kinase / FAD-AMP lyase (cyclizing): LOC101240707 (101240707).
* ADP <=> ATP. ATP + H2O <=> ADP + Orthophosphate (R00086, EC 3.6.1.5). Catalysed by apyrase: LOC100199550 (100199550), LOC105848299 (105848299).
* ATP + 1-Acylglycerol <=> ADP + 1-Acyl-sn-glycerol 3-phosphate (R02757, EC 2.7.1.94). Catalysed by acylglycerol kinase: LOC101240534 (101240534).
* Links 1-Acylglycerol and Glycerol. 1-Acylglycerol + H2O <=> Glycerol + Fatty acid (R01351, EC 3.1.1.23). Catalysed by abhydrolase domain-containing protein 16A: LOC100206065 (100206065).
* Links D-Glyceraldehyde and D-Glycerate. D-Glyceraldehyde + NAD+ + H2O <=> D-Glycerate + NADH + H+ (R01752, EC 1.2.1.3). Catalysed by aldehyde dehydrogenase (NAD+): LOC100198752, LOC100201630, LOC100202971, LOC100205406; aldehyde dehydrogenase family 9 member A1: LOC100205388; aldehyde dehydrogenase family 7 member A1: LOC100198995.
* Links Triacylglycerol and 1,2-Diacyl-sn-glycerol. Triacylglycerol + H2O <=> 1,2-Diacyl-sn-glycerol + Fatty acid (R02250, EC 3.1.1.3). Catalysed by pancreatic triacylglycerol lipase: LOC100214933 (100214933); patatin-like phospholipase domain-containing protein 2: LOC100205181 (100205181).
* 1,2-Diacyl-sn-glycerol <=> Phosphatidate. Phosphatidate + H2O <=> 1,2-Diacyl-sn-glycerol + Orthophosphate (R02239, EC 3.1.3.4). Catalysed by phospholipid phosphatase: LOC100212885 (100212885), LOC101238579 (101238579); phosphatidate phosphatase LPIN: LOC100214900 (100214900); diacylglycerol diphosphate phosphatase / phosphatidate phosphatase: LOC101235508 (101235508).
* Phosphatidylserine <=> Phosphatidylethanolamine. Phosphatidylserine <=> Phosphatidylethanolamine + CO2 (R02055, EC 4.1.1.65). Catalysed by phosphatidylserine decarboxylase: LOC100200709 (100200709).
* Phosphatidylethanolamine <=> Phosphatidate. Phosphatidylethanolamine + H2O <=> Ethanolamine + Phosphatidate (R02051, EC 3.1.4.4). Catalysed by phospholipase D1/2: LOC100213342 (100213342).
* Phosphatidate <=> CDP-diacylglycerol. CTP + Phosphatidate <=> Diphosphate + CDP-diacylglycerol (R01799, EC 2.7.7.41). Catalysed by phosphatidate cytidylyltransferase: LOC100197742 (100197742).
* Phosphatidylcholine <=> Phosphatidate. Phosphatidylcholine + H2O <=> Phosphatidate + Choline (R01310, EC 3.1.4.4). Catalysed by phospholipase D1/2: LOC100213342.
* Phosphatidate <=> 1-Acyl-sn-glycerol 3-phosphate. Phosphatidate + CoA <=> 1-Acyl-sn-glycerol 3-phosphate + Acyl-CoA (R02241, EC 2.3.1.51). Catalysed by lysophosphatidate acyltransferase: LOC100209966 (100209966); lysophospholipid acyltransferase 1/2: LOC101235541 (101235541); lysophosphatidic acid acyltransferase / lysophosphatidylinositol acyltransferase: LOC101238541 (101238541), LOC101238717 (101238717); lysophosphatidiate acyltransferase: LOC100212999 (100212999).
* 1,2-Diacyl-sn-glycerol <=> Phosphatidate. ATP + 1,2-Diacyl-sn-glycerol <=> ADP + Phosphatidate (R02240, EC 2.7.1.107). Catalysed by diacylglycerol kinase (ATP): LOC100208324 (100208324), LOC100210703 (100210703), LOC100211621 (100211621), LOC100213305 (100213305).
* Links Triacylglycerol and 1,2-Diacyl-sn-glycerol. Triacylglycerol + CoA <=> 1,2-Diacyl-sn-glycerol + Acyl-CoA (R02251, EC 2.3.1.20). Catalysed by diacylglycerol O-acyltransferase 1: LOC101238034 (101238034).
* Phosphatidylcholine <=> (9Z,12Z,15Z)-Octadecatrienoic acid. Phosphatidylcholine + H2O <=> 1-Acyl-sn-glycero-3-phosphocholine + (9Z,12Z,15Z)-Octadecatrienoic acid (R07859, EC 3.1.1.4). Catalysed by secretory phospholipase A2: LOC100204248 (100204248), LOC100208882 (100208882), LOC100214124 (100214124), LOC101240731 (101240731); cytosolic phospholipase A2: LOC100200456 (100200456); calcium-independent phospholipase A2: LOC100198066 (100198066), LOC100206457 (100206457).
